Automatically generated model for Zebrafish-Liver-dko - Zebrafish-Liver-dko (SimonLammmm/ad-pd-retinoid): Aminosugar metabolism
Organism: an organism or community that the file does not name
4 reactions.
The model file names no subsystems; reactions are grouped by the subsystem or pathway that their identifiers have in BiGG, VMH, KEGG or MetaCyc, so a group may be only a fragment of its pathway.

reaction | equation | compartment | EC | gene rule | PMID
CHTNASEe: [1,4-(N-Acetyl-beta-D-glucosaminyl)]n glycanohydrolase [extracellular] | 2 H2O + Chtn c -> 3 N-Acetyl-D-glucosamine | extracellular space | 3.2.1.14 | - | -
ACGAM2E: N-acetyl-D-glucosamine 2-epimerase [cytosol] | N-Acetyl-D-glucosamine <-> N-Acetyl-D-mannosamine | cytoplasm | 5.1.3.8 | - | -
ACNAMS: phosphoenolpyruvate:N-acetyl-D-mannosamine C-(1-carboxyvinyl)transferase (phosphate-hydrolysing, 2-carboxy-2-oxoethyl-forming) [cytosol] | Phosphate + N-Acetylneuraminate <-> H2O + Phosphoenolpyruvate + N-Acetyl-D-mannosamine | cytoplasm | 2.5.1.56 | - | -
HEX10: ATP:D-glucosamine 6-phosphotransferase [mitochondrial outer membrane] | ATP + D-Glucosamine -> ADP + D-Glucosamine 6-phosphate | cytoplasm | 2.7.1.1 | - | -